One subsystem of AGORA2 Streptococcus pneumoniae GA54644, a genome-scale metabolic model of Streptococcus pneumoniae GA54644, version 2.01: 15 reactions and 17 genes.

reaction | equation | compartment | EC | gene rule | PMID
acetaldehyde dehydrogenase (acetylating) | Acetaldehyde + CoA + NAD+ <-> Acetyl-CoA + H+ + NADH | cytosol | 1.2.1.10 | - | -
Acetyl-CoA:carbon-dioxide ligase (ADP-forming) | Acetyl-CoA + Carboxybiotin-carboxyl-carrier protein -> Holocarboxylase (biotin covalent bound to Lys residue of apoC) + Malonyl-CoA | cytosol | 6.4.1.2 | SPAR118_RS05530 and SPAR118_RS05525 | -
phosphotransacetylase | Acetyl-CoA + phosphate <-> Acetyl phosphate + CoA | cytosol | 2.3.1.8 | SPAR118_RS08715 | -
acetate kinase | Acetate + ATP <-> Acetyl phosphate + ADP | cytosol | 2.7.2.1 | SPAR118_RS13265 | -
alcohol dehydrogenase (glycerol) | D-Glyceraldehyde + H+ + NADH <-> Glycerol + NAD+ | cytosol | 1.1.1.1 | SPAR118_RS04955 or SPAR118_RS12175 | -
Lactaldehyde Dehydrogenase | H2O + (S)-lactaldehyde + NAD+ -> 2 H+ + L-lactate + NADH | cytosol | 1.2.1.22 | SPAR118_RS13945 | -
L-Lactate dehydrogenase, irreversible | 2 Ferricytochrome c + L-lactate -> 2 Ferrocytochrome C + 2 H+ + Pyruvate | cytosol | - | SPAR118_RS09175 | -
pyruvate formate lyase | CoA + Pyruvate -> Acetyl-CoA + Formate | cytosol | 2.3.1.54 | (SPAR118_RS04790 or SPAR118_RS05665) or (SPAR118_RS04760 or SPAR118_RS12850) | -
pyruvate oxidase | H+ + O2 + phosphate + Pyruvate -> Acetyl phosphate + CO2 + Hydrogen peroxide | cytosol | 1.2.3.3 | SPAR118_RS06825 | -
L-Lactate dehydrogenase (ubiquinone) | L-lactate + Ubiquinone-8 -> Pyruvate + Ubiquinol-8 | cytosol | 1.1.2.3 | SPAR118_RS09175 | -
L-Lactate dehydrogenase (menaquinone) | L-lactate + Menaquinone 8 -> Menaquinol 8 + Pyruvate | cytosol | 1.1.2.3 | SPAR118_RS09175 | -
phosphoenolpyruvate carboxylase, reversible | H+ + Oxaloacetate + phosphate <-> CO2 + H2O + Phosphoenolpyruvate | cytosol | 4.1.1.31 | SPAR118_RS08565 | -
Dihydroxyacetone phosphotransferase | glycerone + Phosphoenolpyruvate -> Dihydroxyacetone phosphate + Pyruvate | cytosol | 2.7.1.121 | SPAR118_RS08975 or SPAR118_RS08975 | -
Hydroxyacylglutathione Hydrolase | H2O + (R)-S-lactoylglutathionate(1-) -> Reduced glutathione + H+ + D-lactate | cytosol | 3.1.2.6 | SPAR118_RS11245 | -
Lactoylglutathione Lyase | Reduced glutathione + methylglyoxal -> (R)-S-lactoylglutathionate(1-) | cytosol | 4.4.1.5 | SPAR118_RS07970 | -

Genes: SPAR118_RS05530, SPAR118_RS05525, SPAR118_RS13265, SPAR118_RS04955, SPAR118_RS12175, SPAR118_RS08975, SPAR118_RS11245, SPAR118_RS13945, SPAR118_RS07970, SPAR118_RS09175, SPAR118_RS04790, SPAR118_RS05665, SPAR118_RS04760, SPAR118_RS12850, SPAR118_RS08565, SPAR118_RS08715, SPAR118_RS06825

Subsystem: Pyruvate metabolism